Bifidobacterium shunt in Streptococcus sp. M143
Subsystem of Generated by homology with MetaCyc database (JunGeng/Microbiota-D3), a genome-scale metabolic model of Streptococcus sp. M143. It holds 11 reactions and 12 genes.

1. L-lactate dehydrogenase (L-LACTATE-DEHYDROGENASE-RXN), EC 1.1.1.27
   (S)-lactate + NAD+ <-> NADH + H+ + pyruvate  (system)
   Genes: WP_000204720.1

2. glucokinase;alpha-D-glucopyranose 6-kinase;ATP:D-glucose 6-phosphotransferase;hexokinase (GLUCOKIN-RXN), EC 2.7.1.1, 2.7.1.2
   ATP + D-Glucose -> ADP + D-glucose-6-phosphate + H+  (system)
   Genes: WP_000078548.1 or WP_000150267.1

3. phosphohexose isomerase;phosphoglucose isomerase;glucose-6-phosphate isomerase;Glucose-6-phosphate isomerase;glucose 6-phosphate isomerase (PGLUCISOM-RXN), EC 5.3.1.9
   D-glucose-6-phosphate <-> beta-D-fructofuranose 6-phosphate  (system)
   Genes: WP_000018244.1

4. glyceraldehyde-3-phosphate dehydrogenase;NAD-dependent glyceraldehyde-3-phosphate dehydrogenase;NAD+-dependent glyceraldehyde-3-phosphate dehydrogenase;glyceraldehyde 3-phosphate dehydrogenase (GAPOXNPHOSPHN-RXN), EC 1.2.1.12
   D-glyceraldehyde 3-phosphate + NAD+ + phosphate <-> 3-phospho-D-glyceroyl-phosphate + NADH + H+  (system)
   Genes: WP_000260669.1

5. phosphoglycerate kinase;3-phosphoglycerate kinase (PHOSGLYPHOS-RXN), EC 2.7.2.3
   ATP + 3-phospho-D-glycerate <-> ADP + 3-phospho-D-glyceroyl-phosphate  (system)
   Genes: WP_001096778.1

6. acetate kinase (ACETATEKIN-RXN), EC 2.7.2.1
   acetate + ATP <-> acetyl phosphate + ADP  (system)
   Genes: WP_000167782.1

7. enolase;phosphoglycerate enolase;phosphopyruvate hydratase (2PGADEHYDRAT-RXN), EC 4.2.1.11
   2-phospho-D-glycerate <-> phosphoenolpyruvate + H2O  (system)
   Genes: WP_000022821.1

8. pyruvate kinase (PEPDEPHOS-RXN), EC 2.7.1.40
   ADP + phosphoenolpyruvate + H+ -> ATP + pyruvate  (system)
   Genes: WP_001042830.1

9. transketolase;sedoheptulose-7-phosphate:D-glyceraldehyde-3-phosphate glycoaldehyde transferase (1TRANSKETO-RXN), EC 2.2.1.1
   Sedoheptulose7-phosphate + D-glyceraldehyde 3-phosphate <-> ribose-5-phosphate + D-xylulose 5-phosphate  (system)
   Genes: WP_000067905.1

10. ribose-5-phosphate isomerase;ribose-5-phosphate isomerase A;ribose 5-phosphate isomerase (RIB5PISOM-RXN), EC 5.3.1.6
   ribose-5-phosphate <-> D-ribulose 5-phosphate  (system)
   Genes: WP_000429275.1

11. ribulose-phosphate 3-epimerase;ribulose phosphate 3-epimerase;pentose-5-phosphate 3-epimerase (RIBULP3EPIM-RXN), EC 5.1.3.1
   D-ribulose 5-phosphate <-> D-xylulose 5-phosphate  (system)
   Genes: WP_000084982.1

Genes: WP_000204720.1, WP_000078548.1, WP_000150267.1, WP_000260669.1, WP_000167782.1, WP_000022821.1, WP_000067905.1, WP_000084982.1, WP_000429275.1, WP_001096778.1, WP_000018244.1, WP_001042830.1